AGORA 1.03 Listeria monocytogenes serotype 7 SLCC 2482: Alanine and aspartate metabolism
Organism: Listeria monocytogenes serotype 7 SLCC 2482
10 reactions and 15 genes.

1. Alanine dehydrogenase (EC 1.4.1.1) (ALAD_R)
   L-alanine + H2O + NAD+ ⇌ H+ + NADH + Ammonium + pyruvate  (cytosol)
   Genes: 863767.5.peg.1641

2. Alanine Racemase (ALAR), EC 5.1.1.1
   L-alanine ⇌ D-alanine  (cytosol)
   Genes: 863767.5.peg.934

3. D-alanine--D-alanine ligase (EC 6.3.2.4) (ALAALA)
   2 D-alanine + ATP → ADP + D-Alanyl-D-alanine + H+ + phosphate  (cytosol)
   Genes: 863767.5.peg.901

4. D-Amino acid dehydrogenase (DAAD), EC 1.4.99.1
   D-alanine + FAD + H2O → FADH2 + Ammonium + pyruvate  (cytosol)
   Genes: 863767.5.peg.1975

5. Argininosuccinate Lyase (ARGSL), EC 4.3.2.1
   N(omega)-(L-Arginino)succinate ⇌ L-argininium(1+) + Fumarate  (cytosol)
   Genes: 863767.5.peg.1838 or 863767.5.peg.2155

6. argininosuccinate synthase, reversible (ARGSSr)
   L-aspartate(1-) + ATP + L-citrulline ⇌ AMP + N(omega)-(L-Arginino)succinate + H+ + Diphosphate  (cytosol)
   Genes: 863767.5.peg.2154

7. Asparagine Synthase (Glutamine-Hydrolysing) (ASNS1), EC 6.3.5.4
   L-aspartate(1-) + ATP + L-glutamine + H2O → AMP + L-asparagine + L-glutamate(1-) + H+ + Diphosphate  (cytosol)
   Genes: 863767.5.peg.1729

8. L-Asparagine Amidohydrolase / Cyanoamino Acid Metabolism / Nitrogen Metabolism Ec:3.5.1.1 Ec:3.5.1.38 (r0127)
   L-asparagine + H2O → L-aspartate(1-) + Ammonium  (cytosol)
   Genes: 863767.5.peg.2005

9. L-aspartase (ASPT), EC 4.3.1.1
   L-aspartate(1-) → Fumarate + Ammonium  (cytosol)
   Genes: 863767.5.peg.1283 or 863767.5.peg.1494 or 863767.5.peg.2381

10. Aspartate Transaminase (ASPTA), EC 2.6.1.1
   2-Oxoglutarate + L-aspartate(1-) ⇌ L-glutamate(1-) + Oxaloacetate  (cytosol)
   Genes: 863767.5.peg.1962 or 863767.5.peg.2322 or 863767.5.peg.2377

Genes: 863767.5.peg.901, 863767.5.peg.1641, 863767.5.peg.934, 863767.5.peg.1838, 863767.5.peg.2155, 863767.5.peg.2154, 863767.5.peg.1729, 863767.5.peg.1283, 863767.5.peg.1494, 863767.5.peg.2381, 863767.5.peg.1962, 863767.5.peg.2322, 863767.5.peg.2377, 863767.5.peg.1975, 863767.5.peg.2005